Transport, Outer Membrane Porin in an organism or community that the file does not name
Subsystem of ChargeInt (egreen18/LrGG_GEM), a genome-scale metabolic model of an organism or community that the file does not name. It holds 47 reactions and 1 gene.
The model file names no subsystems; reactions are grouped by the subsystem or pathway that their identifiers have in BiGG, VMH, KEGG or MetaCyc, so a group may be only a fragment of its pathway.

- L-alanine-D-glutamate-meso-2,6-diaminoheptanedioate-D-alanine [extracellular space] <=> L-alanine-D-glutamate-meso-2,6-diaminoheptanedioate-D-alanine [periplasm]. LalaDgluMdapDala (pentapeptide) transport via diffusion (extracellular to periplasm), no gene assigned. MetaNetX (MNX) Equation: MNXR68219
- 4-Aminobutanoate [extracellular space] <=> 4-Aminobutanoate [periplasm]. 4-aminobutyrate transport via diffusion (extracellular to periplasm), no gene assigned. MetaNetX (MNX) Equation: MNXR224
- N-Acetylmuramate [extracellular space] => N-Acetylmuramate [periplasm]. N-acetylmuramate transport via diffusion (extracellular to periplasm), no gene assigned. MetaNetX (MNX) Equation: MNXR398
- Adenine [extracellular space] <=> Adenine [periplasm]. Adenine transport via diffusion (extracellular to periplasm), no gene assigned. MetaNetX (MNX) Equation: MNXR474
BioCyc: META:TRANS-RXN0-577
- L-Alanine [extracellular space] <=> L-Alanine [periplasm]. L-alanine transport via diffusion (extracellular to periplasm), no gene assigned. MetaNetX (MNX) Equation: MNXR639
BioCyc: META:TRANS-RXN0-469
- N-Acetyl-D-glucosamine(anhydrous)N-Acetylmuramic acid [extracellular space] <=> N-Acetyl-D-glucosamine(anhydrous)N-Acetylmuramic acid [periplasm]. GlcNAc-anhMurNAc transport via diffusion (extracellular to periplasm), no gene assigned. MetaNetX (MNX) Equation: MNXR725
- L-Arginine [extracellular space] <=> L-Arginine [periplasm]. L-arginine transport via diffusion (extracellular to periplasm), no gene assigned. MetaNetX (MNX) Equation: MNXR788
BioCyc: META:RXN66-448
- L-Ascorbate [extracellular space] <=> L-Ascorbate [periplasm]. L-ascorbate transport via diffusion (extracellular to periplasm), no gene assigned. MetaNetX (MNX) Equation: MNXR837
- L-Aspartate [extracellular space] <=> L-Aspartate [periplasm]. L-aspartate transport via diffusion (extracellular to periplasm), no gene assigned. MetaNetX (MNX) Equation: MNXR877
BioCyc: META:TRANS-RXN0-554
- Beta-Alanine [extracellular space] <=> Beta-Alanine [periplasm]. Beta-alanine transport via diffusion (extracellular to periplasm), no gene assigned. MetaNetX (MNX) Equation: MNXR937
- Calcium [extracellular space] <=> Calcium [periplasm]. Calcium (Ca+2) transport via diffusion (extracellular to periplasm) (EC 3.6.3.8), no gene assigned. BioPath Reaction: RXN00877
MetaNetX (MNX) Equation: MNXR1037
BioCyc: META:TRANS-RXN0-497;META:TRANS-RXN-144
- Cadmium [extracellular space] <=> Cadmium [periplasm]. Cadmium (Cd+2) transport via diffusion (extracellular to periplasm), no gene assigned. MetaNetX (MNX) Equation: MNXR68487
BioCyc: META:RXN0-10
- Cys-Gly [extracellular space] <=> Cys-Gly [periplasm]. L-Cysteinylglycine transport via diffusion (extracellular to periplasm), no gene assigned. MetaNetX (MNX) Equation: MNXR1132
- Citrate [extracellular space] <=> Citrate [periplasm]. Citrate transport via diffusion (extracellular to periplasm), no gene assigned. MetaNetX (MNX) Equation: MNXR1183
- Cellobiose [extracellular space] <=> Cellobiose [periplasm]. Cellobiose transport transport via diffusion extracellular to periplasm, encoded by lcl_NC_013198_1_prot_WP_005685771_1_999. MetaNetX (MNX) Equation: MNXR82006
- Cellobiose [periplasm] => Cellobiose [cytosol]. Cellobiose transport via permease, no gene assigned. MetaNetX (MNX) Equation: MNXR82006
- Chloride [extracellular space] <=> Chloride [periplasm]. Chloride (Cl-1) transport via diffusion (extracellular to periplasm), no gene assigned. MetaNetX (MNX) Equation: MNXR1218
BioCyc: META:TRANS-RXN-139
- L-Carnitine [extracellular space] <=> L-Carnitine [periplasm]. L-carnitine transport via diffusion (extracellular to periplasm), no gene assigned. MetaNetX (MNX) Equation: MNXR68590
- Cu+ [extracellular space] <=> Cu+ [periplasm]. Copper (Cu+1) transport via diffusion (extracellular to periplasm), no gene assigned. MetaNetX (MNX) Equation: MNXR68598
- D Arabinose [extracellular space] <=> D Arabinose [periplasm]. D-arabinose transport via diffusion (extracellular to periplasm), encoded by lcl_NC_013198_1_prot_WP_005685771_1_999. MetaNetX (MNX) Equation: MNXR751
- D-Serine [extracellular space] <=> D-Serine [periplasm]. D-serine transport via diffusion (extracellular to periplasm), no gene assigned. MetaNetX (MNX) Equation: MNXR1804
BioCyc: META:TRANS-RXN0-495
- Sn-Glycero-3-phosphocholine [extracellular space] <=> Sn-Glycero-3-phosphocholine [periplasm]. Glycero-3-phosphocholine transport via diffusion (extracellular to periplasm), no gene assigned. MetaNetX (MNX) Equation: MNXR2436
- Sn-Glycero-3-phospho-1-inositol [extracellular space] <=> Sn-Glycero-3-phospho-1-inositol [periplasm]. Glycero-3-phospho-1-inositol transport via diffusion (extracellular to periplasm), no gene assigned. MetaNetX (MNX) Equation: MNXR2449
- Glycerophosphoserine [extracellular space] <=> Glycerophosphoserine [periplasm]. Glycerophosphserine transport via diffusion (extracellular to periplasm), no gene assigned. MetaNetX (MNX) Equation: MNXR82538
- Beta D-Galactose [extracellular space] <=> Beta D-Galactose [periplasm]. Beta D-galactose transport via diffusion (extracellular to periplasm), no gene assigned. MetaNetX (MNX) Equation: MNXR69091
- L-Galactonate [extracellular space] <=> L-Galactonate [periplasm]. L-galactonate transport via diffusion (extracellular to periplasm), no gene assigned. MetaNetX (MNX) Equation: MNXR69093
- D-Glucose [extracellular space] <=> D-Glucose [periplasm]. Glucose transport via diffusion (extracellular to periplasm), no gene assigned. MetaNetX (MNX) Equation: MNXR2651
- Glycine [extracellular space] <=> Glycine [periplasm]. Glycine transport via diffusion (extracellular to periplasm), no gene assigned. MetaNetX (MNX) Equation: MNXR2782
BioCyc: META:TRANS-RXN0-537
- H2O [extracellular space] <=> H2O [periplasm]. H2O transport via diffusion (extracellular to periplasm), spontaneous (no gene). MetaNetX (MNX) Equation: MNXR2865
BioCyc: META:TRANS-RXN0-547;META:TRANS-RXN-145
- Hydrogen sulfide [extracellular space] <=> Hydrogen sulfide [periplasm]. H2s transport via diffusion (extracellular to periplasm), no gene assigned. MetaNetX (MNX) Equation: MNXR31666
- L-Histidine [extracellular space] <=> L-Histidine [periplasm]. L-histidine transport via diffusion (extracellular to periplasm), no gene assigned. MetaNetX (MNX) Equation: MNXR2975
- Isocitrate [extracellular space] <=> Isocitrate [periplasm]. Citrate transport via diffusion extracellular to periplasm, no gene assigned. MetaNetX (MNX) Equation: MNXR31732
- Potassium [extracellular space] <=> Potassium [periplasm]. Potassium transport via diffusion (extracellular to periplasm), no gene assigned. MetaNetX (MNX) Equation: MNXR3189
BioCyc: META:TRANS-RXN-143;META:TRANS-RXN-185;META:TRANS-RXN-186;META:TRANS-RXN-187;META:TRANS-RXN-190
- L-Lysine [extracellular space] <=> L-Lysine [periplasm]. L-lysine transport via diffusion (extracellular to periplasm), no gene assigned. MetaNetX (MNX) Equation: MNXR3357
BioCyc: META:TRANS-RXN0-569
- 2(alpha-D-Mannosyl)-D-glycerate [extracellular space] <=> 2(alpha-D-Mannosyl)-D-glycerate [periplasm]. 2-O-alpha-mannosyl-D-glycerate transport via diffusion (extracellular to periplasm), no gene assigned. MetaNetX (MNX) Equation: MNXR3426
- Magnesium [extracellular space] <=> Magnesium [periplasm]. Magnesium (Mg+2) transport via diffusion (extracellular to periplasm), no gene assigned. MetaNetX (MNX) Equation: MNXR3516
BioCyc: META:TRANS-RXN-141
- D-Mannitol [extracellular space] <=> D-Mannitol [periplasm]. Mannitol transport via diffusion (extracellular to periplasm), no gene assigned. MetaNetX (MNX) Equation: MNXR3616
- Nitrous oxide [extracellular space] <=> Nitrous oxide [periplasm]. Nitrious oxide transport via diffusion (extracellular to periplasm), no gene assigned. MetaNetX (MNX) Equation: MNXR3685
- Ammonium [extracellular space] <=> Ammonium [periplasm]. Ammonia transport via diffusion (extracellular to periplasm), spontaneous (no gene). MetaNetX (MNX) Equation: MNXR82602
- Putrescine [extracellular space] <=> Putrescine [periplasm]. Putrescine transport via diffusion (extracellular to periplasm), no gene assigned. MetaNetX (MNX) Equation: MNXR4521
- Pyruvate [extracellular space] <=> Pyruvate [periplasm]. Pyruvate transport via diffusion (extracellular to periplasm), no gene assigned. MetaNetX (MNX) Equation: MNXR4553
BioCyc: META:TRANS-RXN0-506;META:TRANS-RXN0-570
- Raffinose [extracellular space] <=> Raffinose [periplasm]. Raffinose transport transport via diffusion extracellular to periplasm, encoded by lcl_NC_013198_1_prot_WP_005685771_1_999. MetaNetX (MNX) Equation: MNXR82623
- D-Ribose [extracellular space] <=> D-Ribose [periplasm]. Ribose transport via diffusion (extracellular to periplasm), no gene assigned. MetaNetX (MNX) Equation: MNXR69861
- Salicin [extracellular space] <=> Salicin [periplasm]. Salicin transport transport via diffusion extracellular to periplasm, encoded by lcl_NC_013198_1_prot_WP_005685771_1_999. MetaNetX (MNX) Equation: MNXR82631
- Tetrathionate [extracellular space] <=> Tetrathionate [periplasm]. Tetrathionate transport via diffusion extracellular to periplasm, no gene assigned. MetaNetX (MNX) Equation: MNXR82644
- L-Threonine [extracellular space] <=> L-Threonine [periplasm]. L-threonine transport via diffusion (extracellular to periplasm), no gene assigned. MetaNetX (MNX) Equation: MNXR5069
- D-Xylose [extracellular space] <=> D-Xylose [periplasm]. D-xylose transport via diffusion (extracellular to periplasm), no gene assigned. MetaNetX (MNX) Equation: MNXR5382